AGORA2 Salmonella enterica subsp enterica serovar Typhi str P stx 12: Methionine and cysteine metabolism
Organism: Salmonella enterica subsp enterica serovar Typhi str P stx 12
29 reactions and 37 genes.

- 5 Methyltetrahydropteroyltri L glutamate + S-Adenosyl-L-homocysteine + proton <=> S-Adenosyl-L-methionine + Tetrahydropteroyltri L glutamate in the cytosol. Methyltransferase (EC 2.1.1.-), encoded by STBHUCCB_RS16920 or WP_000154198.1.
- 3 S-Adenosyl-L-methionine <=> 3 5-Methylthioadenosine + 4 proton + Nicotianamine in the cytosol. S-adenosyl-L-methionine:S-adenosyl-L-methionine 3-amino-3-carboxypropyltransferase, encoded by WP_000097876.1 or STBHUCCB_RS02175.
- S-Adenosyl-L-homocysteine + Water <=> Adenosine + L-homocysteine in the cytosol. Adenosylhomocysteinase (EC 3.3.1.1), encoded by WP_001007162.1.
- L-homocysteine + L-serine => L-cystathionine + Water in the cytosol. Cystathionine Beta-Synthase (EC 4.2.1.22), encoded by 1132507.4.464_7.peg or 1132507.4.474_5.peg.
- L-cystathionine + Water => L-homocysteine + Ammonium + Pyruvate in the cytosol. cystathionine b-lyase (EC 4.4.1.8), encoded by WP_000130268.1 or STBHUCCB_RS15620.
- 5-Methyltetrahydrofolate + L-homocysteine => proton + L-methionine + 5,6,7,8-Tetrahydrofolate in the cytosol. Methionine Synthase (EC 2.1.1.13), encoded by 1132507.4.4407.peg.
- ATP + Water + L-methionine => S-Adenosyl-L-methionine + hydrogenphosphate + Diphosphate in the cytosol. Methionine Adenosyltransferase (EC 2.5.1.6), encoded by STBHUCCB_RS15215.
- Water + L-methionine => 2-Oxobutanoate + Methanethiol + Ammonium in the cytosol. methionine g lyase (EC 4.4.1.11), encoded by STBHUCCB_RS04725.
- Water + O-Succinyl-L-homoserine <=> 2-Oxobutanoate + proton + Ammonium + Succinate in the cytosol. O-succinylhomoserine lyase (elimination), reversible (EC 4.2.99.9), encoded by STBHUCCB_RS17880 or WP_000197208.1 or STBHUCCB_RS19795.
- L-cysteine + O-Succinyl-L-homoserine <=> L-cystathionine + proton + Succinate in the cytosol. O-succinylhomoserine lyase reversible (EC 4.2.99.9), encoded by STBHUCCB_RS19795 or WP_000197208.1 or STBHUCCB_RS17880.
- L-methionine <=> 2-Aminobut-2-enoate + Methanethiol in the cytosol. L-methionine methanethiol-lyase, encoded by STBHUCCB_RS04725.
- L-Methionine Sulfoxide + Reduced thioredoxin <=> Water + L-methionine + Oxidized thioredoxin in the cytosol. L-methionine-S-oxide reductase, reversible (EC 1.8.4.13, 1.8.4.14), encoded by STBHUCCB_RS22710.
- O-Acetyl-L-serine + Reduced thioredoxin + thiosulfate(2-) <=> Acetate + L-cysteine + proton + Sulfite + Oxidized thioredoxin in the cytosol. cysteine synthase (Thiosulfate) (EC 2.5.1.47), encoded by STBHUCCB_RS02175 or WP_000097876.1.
- L-cysteine + Water => Hydrogen sulfide + Ammonium + Pyruvate in the cytosol. Cysteine Desulfhydrase (EC 4.4.1.1), encoded by WP_000130268.1 or STBHUCCB_RS15620.
- O-Acetyl-L-serine + Hydrogen sulfide => Acetate + L-cysteine + proton in the cytosol. cysteine synthase (EC 2.5.1.47), encoded by 1132507.4.464_7.peg or 1132507.4.474_5.peg.
- 2-Oxoglutarate + L-cysteine <=> L-glutamate + 3-mercaptopyruvate in the cytosol. Cysteine Transaminase (EC 2.6.1.1, 2.6.1.3), encoded by WP_000612080.1.
- 2-keto-4-methylthiobutyrate + L-glutamate => 2-Oxoglutarate + L-methionine in the cytosol. 2-keto-4-methylthiobutyrate transamination (EC 2.6.1.5, 2.6.1.57), encoded by STBHUCCB_RS11560.
- 3-mercaptopyruvate + Sulfite => Pyruvate + thiosulfate(2-) in the cytosol. 3-Mercaptopyruvate:Cyanide Sulfurtransferase (EC 2.8.1.2), encoded by WP_000090724.1 or STBHUCCB_RS10675.
- 3-Sulfolactate <=> proton + Pyruvate + Sulfite in the cytosol. 3-sulfolactate bisulfite-lyase, encoded by WP_001237787.1 or STBHUCCB_RS06665.
- 3-Mercaptolactate + Nicotinamide adenine dinucleotide <=> proton + 3-mercaptopyruvate + Nicotinamide adenine dinucleotide - reduced in the cytosol. 3-Mercaptolactate:NAD+ Oxidoreductase (EC 1.1.1.27), encoded by STBHUCCB_RS19460.
- hydrogen cyanide + 3-mercaptopyruvate => proton + Pyruvate + thiocyanate in the cytosol. 3-Mercaptopyruvate Sulfurtransferase (EC 2.8.1.2), encoded by WP_000090724.1 or STBHUCCB_RS10675.
- O-Acetyl-L-homoserine + L-cysteine => Acetate + L-cystathionine + proton in the cytosol. O-Acetyl-L-homoserine succinate-lyase (adding cysteine) (EC 2.5.1.48), encoded by 1132507.4.3747.peg.
- 5 Methyltetrahydropteroyltri L glutamate + L-homocysteine => L-methionine + Tetrahydropteroyltri L glutamate in the cytosol. 5 methyltetrahydropteroyltriglutamate homocysteine S methyltransferase (EC 2.1.1.14), encoded by 1132507.4.3571_18.peg.
- S-Adenosyl-L-homocysteine + Water <=> Adenine + S-Ribosyl-L-homocysteine in the cytosol. S-adenosylhomocysteine nucleosidase reversible (EC 3.2.2.9), encoded by STBHUCCB_RS01045 and STBHUCCB_RS01045.
- S-Ribosyl-L-homocysteine => 4,5-dihydroxy-2,3-pentanedione + L-homocysteine in the cytosol. S-ribosylhomocysteine cleavage enzyme (EC 4.4.1.21), encoded by WP_001130194.1 or STBHUCCB_RS13765.
- L-homoserine + Succinyl-CoA => Coenzyme A + O-Succinyl-L-homoserine in the cytosol. homoserine O-succinyltransferase (EC 2.3.1.46), encoded by 1132507.4.4401.peg.
- Phosphoadenosine phosphosulfate + Reduced thioredoxin => 2 proton + adenosine 3,5-bismonophosphate(4-) + Sulfite + Oxidized thioredoxin in the cytosol. RE3009C, encoded by (STBHUCCB_RS14430 and unknown gene) or WP_000534681.1.
- Acetyl-CoA + L-serine => O-Acetyl-L-serine + Coenzyme A in the cytosol. Serine acetyltransferase (EC 2.3.1.30), encoded by 1132507.4.4084_1.peg.
- L-serine => Ammonium + Pyruvate in the cytosol. L-Serine Ammonia-Lyase Ec:4.3.1.17, encoded by WP_000622070.1 or ((STBHUCCB_RS14600 or STBHUCCB_RS16030 or STBHUCCB_RS05385 or STBHUCCB_RS03350) and (STBHUCCB_RS05385 or STBHUCCB_RS16030 or STBHUCCB_RS14600 or STBHUCCB_RS03350)).